One subsystem of AGORA2 Escherichia coli DEC5E, a genome-scale metabolic model of Escherichia coli DEC5E, version 2.01: 26 reactions and 38 genes.

1. aconitase (half-reaction A, Citrate hydro-lyase), EC 4.2.1.3
   Citrate <=> cis-Aconitate + H2O  (cytosol)
   Genes: BC00_RS01185 or (BC00_RS19115 and BC00_RS19115)

2. aconitase (half-reaction B, Isocitrate hydro-lyase), EC 4.2.1.3
   cis-Aconitate + H2O <=> Isocitrate  (cytosol)
   Genes: BC00_RS01185 or (BC00_RS19115 and BC00_RS19115)

3. isocitrate dehydrogenase NAD irreversible
   Isocitrate + NAD+ => 2-Oxoglutarate + CO2 + NADH  (cytosol)

4. 2-oxoglutarate dehydrogenase, EC 1.2.4.2
   2-Oxoglutarate + H+ + Thiamine diphosphate => 3-Carboxy-1-hydroxypropyl-ThPP + CO2  (cytosol)
   Genes: 868159.3.5468_13.peg or 868159.3.650_11.peg or 868159.3.651_12.peg

5. 3-Carboxy-1-hydroxypropyl-ThPP:lipoamide, EC 1.2.4.2
   3-Carboxy-1-hydroxypropyl-ThPP + lipoamide <=> S-Succinyldihydrolipoamide + Thiamine diphosphate  (cytosol)
   Genes: 868159.3.5468_13.peg or 868159.3.650_11.peg or 868159.3.651_12.peg

6. Isocitrate Dehydrogenase (NADP), EC 1.1.1.42
   Isocitrate + NADP+ => 2-Oxoglutarate + CO2 + NADPH  (cytosol)
   Genes: 868159.3.1289_7.peg

7. Isocitrate lyase, EC 4.1.3.1
   Isocitrate => glyoxylate + Succinate  (cytosol)
   Genes: 868159.3.4828_41.peg

8. succinate dehydrogenase
   FAD + Succinate => FADH2 + Fumarate  (cytosol)

9. fumarate reductase, EC 1.3.99.1
   Fumarate + Menaquinol 8 => Menaquinone 8 + Succinate  (cytosol)
   Genes: 868159.3.5023_26.peg or 868159.3.5024_24.peg or 868159.3.5026_22.peg

10. Malate dehydrogenase (menaquinone 8 as acceptor), EC 1.1.5.4
   L-malate + Menaquinone 8 => Menaquinol 8 + Oxaloacetate  (cytosol)
   Genes: 868159.3.2686_40.peg

11. Malate Dehydrogenase, EC 1.1.1.299, 1.1.1.37
   L-malate + NAD+ <=> H+ + NADH + Oxaloacetate  (cytosol)
   Genes: 868159.3.3904_38.peg

12. ITP oxaloacetate carboxy lyase adding ITP phosphoenolpyruvate forming, irreversible
   ITP(3-) + Oxaloacetate => CO2 + IDP(3-) + Phosphoenolpyruvate  (cytosol)
   Genes: BC00_RS06335

13. Oxaloacetate synthase, reversible, EC 2.3.3.1, 2.3.3.3, 4.1.3.7
   Citrate + CoA + H+ <=> Acetyl-CoA + H2O + Oxaloacetate  (cytosol)
   Genes: 868159.3.641.peg or 868159.3.643.peg

14. phosphoenolpyruvate carboxykinase, EC 4.1.1.49
   ATP + Oxaloacetate => ADP + CO2 + Phosphoenolpyruvate  (cytosol)
   Genes: BC00_RS07670

15. succinate dehydrogenase (irreversible) (menaquinone8)
   Menaquinone 8 + Succinate => Fumarate + Menaquinol 8  (cytosol)
   Genes: 868159.3.645_29.peg or 868159.3.646_33.peg

16. fumarate reductase, EC 1.3.99.1
   2-Demethylmenaquinol 8 + Fumarate => 2-Demethylmenaquinone 8 + Succinate  (cytosol)
   Genes: 868159.3.5023_26.peg or 868159.3.5024_24.peg or 868159.3.5026_22.peg

17. succinate dehydrogenase (irreversible), EC 1.3.5.2
   Ubiquinone-8 + Succinate => Fumarate + Ubiquinol-8  (cytosol)
   Genes: 868159.3.645_29.peg or 868159.3.646_33.peg

18. fumarate reductase, EC 1.3.99.1
   Fumarate + Ubiquinol-8 => Ubiquinone-8 + Succinate  (cytosol)

19. succinyl-CoA synthetase (ADP-forming), EC 6.2.1.5
   ATP + CoA + Succinate <=> ADP + phosphate + Succinyl-CoA  (cytosol)
   Genes: 868159.3.652_21.peg or 868159.3.653_20.peg

20. succinyl-CoA:enzyme N6-(dihydrolipoyl)lysine S-succinyltransferase, irreversible
   dihydrolipoamide + Succinyl-CoA => S-Succinyldihydrolipoamide + CoA  (cytosol)
   Genes: 868159.3.5468_13.peg or 868159.3.650_11.peg or 868159.3.651_12.peg

21. Fumarase, EC 4.2.1.2
   Fumarate + H2O <=> L-malate  (cytosol)
   Genes: 868159.3.1783_36.peg or 868159.3.1784_34.peg or 868159.3.4962_35.peg or 868159.3.657_37.peg

22. (S)-Malate:FAD oxidoreductase, irreversible
   FAD + L-malate => FADH2 + Oxaloacetate  (cytosol)
   Genes: BC00_RS13905 or WP_000758084.1

23. Malate dehydrogenase (ubiquinone 8 as acceptor), EC 1.1.5.4
   L-malate + Ubiquinone-8 => Oxaloacetate + Ubiquinol-8  (cytosol)
   Genes: 868159.3.2686_40.peg

24. malic enzyme (NAD), EC 1.1.1.38
   L-malate + NAD+ => CO2 + NADH + Pyruvate  (cytosol)
   Genes: BC00_RS18365 or WP_050562847.1

25. Citrate Lyase, EC 4.1.3.6
   Citrate => Acetate + Oxaloacetate  (cytosol)
   Genes: BC00_RS23335 or BC00_RS23340 or BC00_RS23330

26. succinate dehyrdogenase, EC 1.3.99.1
   FADH2 + Ubiquinone-8 <=> FAD + Ubiquinol-8  (cytosol)
   Genes: ((BC00_RS03150 or BC00_RS22855) and (BC00_RS22860 or BC00_RS03145 or WP_000775540.1)) or BC00_RS0126180 or BC00_RS22865

Genes: 868159.3.5468_13.peg, 868159.3.650_11.peg, 868159.3.651_12.peg, BC00_RS01185, BC00_RS19115, BC00_RS23335, BC00_RS23340, BC00_RS23330, 868159.3.5023_26.peg, 868159.3.5024_24.peg, 868159.3.5026_22.peg, 868159.3.1783_36.peg, 868159.3.1784_34.peg, 868159.3.4962_35.peg, 868159.3.657_37.peg, 868159.3.1289_7.peg, 868159.3.4828_41.peg, BC00_RS13905, WP_000758084.1, 868159.3.3904_38.peg, 868159.3.2686_40.peg, BC00_RS18365, WP_050562847.1, BC00_RS06335, 868159.3.641.peg, 868159.3.643.peg, BC00_RS07670, BC00_RS03150, BC00_RS22855, BC00_RS22860, BC00_RS03145, WP_000775540.1, BC00_RS0126180, BC00_RS22865, 868159.3.645_29.peg, 868159.3.646_33.peg, 868159.3.652_21.peg, 868159.3.653_20.peg

Subsystem: Citric acid cycle